Squalene and cholesterol synthesis in Staphylococcus aureus M0279
Subsystem of AGORA2 Staphylococcus aureus M0279, a genome-scale metabolic model of Staphylococcus aureus M0279, version 2.01. It holds 5 reactions and 5 genes.

1. Hydroxymethylglutaryl CoA synthase (HMGCOAS), EC 2.3.3.10
   CoA + H+ + Hydroxymethylglutaryl-CoA <=> Acetoacetyl-CoA + Acetyl-CoA + H2O  (cytosol)
   Genes: B959_RS14310
   MetaNetX MNXR100660

2. Mevalonate Kinase (ATP) Cytosol (MEVK1c)
   ATP + (R)-mevalonate => (R)-5-phosphonatomevalonate(3-) + ADP + H+  (cytosol)
   Genes: B959_RS04525
   MetaNetX MNXR3507

3. Phosphomevalonate Kinase, Cytosol (PMEVKc)
   (R)-5-phosphonatomevalonate(3-) + ATP => (R)-5-Diphosphomevalonate + ADP  (cytosol)
   Genes: B959_RS04535
   MetaNetX MNXR69766

4. Diphosphomevalonate Decarboxylase, Cytosol (DPMVDc)
   (R)-5-Diphosphomevalonate + ATP => ADP + CO2 + Isopentenyl diphosphate + phosphate  (cytosol)
   Genes: B959_RS04530
   MetaNetX MNXR68753

5. Isopentenyl-Diphosphate D-Isomerase (IPDDI), EC 5.3.3.2
   Isopentenyl diphosphate <=> Dimethylallyl diphosphate  (cytosol)
   Genes: B959_RS13340
   Rhea 23287; KEGG R01123; MetaNetX MNXR100796